Lactobacillus brevis strain SF15B (Tjmoutinho/Lactobacillus): alpha-Linolenic acid metabolism
Organism: Levilactobacillus brevis
3 reactions and 1 gene.
The model file names no subsystems; reactions are grouped by the subsystem or pathway that their identifiers have in BiGG, VMH, KEGG or MetaCyc, so a group may be only a fragment of its pathway.

1. rxn07680 (rxn07680_c), EC 1.1.1.211, 1.1.1.35
   NAD + 3-Hydroxy-OPC8-CoA <=> NADH + H+ + 3-Oxo-OPC8-CoA  (cytosol)
   Genes: 1580_._168_._peg_._1767

2. rxn07688 (rxn07688_c), EC 1.1.1.211, 1.1.1.35
   NAD + 3-Hydroxy-OPC4-CoA <=> NADH + H+ + 3-Oxo-OPC4-CoA  (cytosol)
   Genes: 1580_._168_._peg_._1767

3. rxn07684 (rxn07684_c), EC 1.1.1.211, 1.1.1.35
   NAD + 3-Hydroxy-OPC6-CoA <=> NADH + H+ + 3-Oxo-OPC6-CoA  (cytosol)
   Genes: 1580_._168_._peg_._1767